coenzyme M biosynthesis II in an organism or community that the file does not name
Subsystem of filtered-Reactions.tbl (DriesClose/Validation-PaRMMoSaHN), a genome-scale metabolic model of an organism or community that the file does not name. It holds 8 reactions and 6 genes.

1. L-Aspartate:2-oxoglutarate aminotransferase, EC 2.6.1.1
   2-Oxoglutarate + L-Aspartate <-> L-Glutamate + Oxaloacetate  (cytosol)
   Genes: NOEMGP_12130 or NOEMGP_22015

2. L-Phenylalanine:2-oxoglutarate aminotransferase, EC 2.6.1.1, 2.6.1.57, 2.6.1.27
   2-Oxoglutarate + L-Phenylalanine <-> L-Glutamate + Phenylpyruvate  (cytosol)
   Genes: NOEMGP_12130 or NOEMGP_18415 or NOEMGP_22015

3. L-Tyrosine:2-oxoglutarate aminotransferase, EC 2.6.1.1
   2-Oxoglutarate + L-Tyrosine <-> L-Glutamate + p-hydroxyphenylpyruvate  (cytosol)
   Genes: NOEMGP_12130 or NOEMGP_18415 or NOEMGP_22015

4. L-Cysteine:2-oxoglutarate aminotransferase, EC 2.6.1.1
   2-Oxoglutarate + L-Cysteine <-> L-Glutamate + Mercaptopyruvate  (cytosol)
   Genes: NOEMGP_12130 or NOEMGP_22015

5. L-Cysteate:2-oxoglutarate aminotransferase, EC 2.6.1.1
   2-Oxoglutarate + L-Cysteate <-> L-Glutamate + 3-Sulfopyruvate  (cytosol)
   Genes: NOEMGP_12130 or NOEMGP_22015

6. 3-Sulfino-L-alanine:2-oxoglutarate aminotransferase, EC 2.6.1.1
   2-Oxoglutarate + 3-Sulfinoalanine <-> L-Glutamate + 3-Sulfinopyruvate  (cytosol)
   Genes: NOEMGP_12130 or NOEMGP_22015

7. L-erythro-4-Hydroxyglutamate:2-oxoglutarate aminotransferase, EC 2.6.1.1
   2-Oxoglutarate + (2S,4R)-2-amino-4-hydroxypentanedioate <-> L-Glutamate + (2R)-2-hydroxy-4-oxopentanedioate  (cytosol)
   Genes: NOEMGP_10650 or NOEMGP_12130 or NOEMGP_22015

8. sulfopyruvate carboxy-lyase, EC 4.1.1.79
   H+ + 3-Sulfopyruvate -> CO2 + Sulfoacetaldehyde  (cytosol)
   Genes: NOEMGP_08395 or NOEMGP_20030

Genes: NOEMGP_12130, NOEMGP_22015, NOEMGP_18415, NOEMGP_08395, NOEMGP_20030, NOEMGP_10650